Pathway: Integrated stress response (ISR) signaling pathway - Pseudomonas aeruginosa PA1R
KEGG pathway paer04156
Organism: Pseudomonas aeruginosa PA1R (Prokaryotes > Bacteria > other Gammaproteobacteria > Pseudomonas)
Derived from the reference map by orthology, which does not show that the pathway is active here.
Class: Cellular Processes > Cell growth and death

[Genes]
* PA1R_gp4669: putative heat shock protein (hsp90 family) [K04079]
* PA1R_gp5177: Chaperone protein HtpG [K04079]
* PA1R_gp2583: tRNA-Met [K14230]
* PA1R_gp2662: tRNA-Met [K14230]
* PA1R_gp4085: tRNA-Met [K14230]
* PA1R_gp4448: tRNA-Met [K14230]
* PA1R_gp2677: Chaperone protein DnaK [K04043]
* PA1R_gp2285: Heat shock protein 60 family chaperone GroEL [K04077; EC 5.6.1.7]
